One subsystem of bin33.mdl (vicru93/Community-scale-metabolic-modelling-in-AD), a genome-scale metabolic model of an organism or community that the file does not name: 3 reactions and 3 genes.
The model file names no subsystems; reactions are grouped by the subsystem or pathway that their identifiers have in BiGG, VMH, KEGG or MetaCyc, so a group may be only a fragment of its pathway.

reaction | equation | compartment | EC | gene rule | PMID
5'-nucleotidase (dIMP) | H2O + dIMP -> Phosphate + Deoxyinosine | cytosol | 3.1.3.5 | bin33.fa_assembly.RAST.CDS.1412_mRNA and bin33.fa_assembly.RAST.CDS.1412 | -
Nucleoside triphosphate pyrophosphorylase (dttp) | H2O + TTP -> PPi + 2 H+ + dTMP | cytosol | 3.6.1.- | bin33.fa_assembly.RAST.CDS.176 | -
ATP aminohydrolase | H2O + ATP + H+ -> NH3 + ITP | cytosol | 3.5.4.18 | - | -

Subsystem: Nucleotide Salvage Pathway